One carbon pool by folate in Dialister invisus DSM 15470
Subsystem of 592028.3 (emmamglass/ProbioticsAndWomensHealth), a genome-scale metabolic model of Dialister invisus DSM 15470. It holds 16 reactions and 10 genes.
The model file names no subsystems; reactions are grouped by the subsystem or pathway that their identifiers have in BiGG, VMH, KEGG or MetaCyc, so a group may be only a fragment of its pathway.
The model names genes by KEGG entries, such as dho:Dia5BBH33_06160. These are probably homologs, not this organism's own genes.

1. 5-Formyltetrahydrofolate Cyclo-Ligase, EC 6.3.3.2
   5-Formyltetrahydrofolate + ATP => ADP + Phosphate + 5-10-Methenyltetrahydrofolate  (cytosol)
   Genes: dho:Dia5BBH33_06160 or lpil:LIP_0154

2. Methenyltetrahydrofolate Cyclohydrolase, EC 3.5.4.9
   10-Formyltetrahydrofolate + H+ <=> 5-10-Methenyltetrahydrofolate + H2O  (cytosol)
   Genes: dho:Dia5BBH33_12450

3. Methylenetetrahydrofolate Dehydrogenase (Nadp+), EC 1.5.1.5
   NADPH + 5-10-Methenyltetrahydrofolate <=> NADP + 5-10-Methylenetetrahydrofolate  (cytosol)
   Genes: dho:Dia5BBH33_12450

4. 5-Methyltetrahydrofolate:Nad+ Oxidoreductase, EC 1.5.1.20
   NADH + H+ + 5-10-Methylenetetrahydrofolate <=> 5-Methyltetrahydrofolate + NAD  (cytosol)
   Genes: bbar:RHAL1_02630

5. 5,10-methylenetetrahydrofolate reductase (FADH)-(NADP), EC 1.5.1.20
   NADPH + H+ + 5-10-Methylenetetrahydrofolate <=> NADP + 5-Methyltetrahydrofolate  (cytosol)
   Genes: bbar:RHAL1_02630

6. N2-Formyl-N1-(5-phospho-D-ribosyl)glycinamide formyltransferase, EC 2.1.2.2
   Tetrahydrofolate + N-Formyl-GAR + 2 H+ <=> GAR + H2O + 5-10-Methenyltetrahydrofolate  (cytosol)
   Genes: dho:Dia5BBH33_04780

7. 5-Formiminotetrahydrofolate ammonia-lyase (cyclizing), EC 4.3.1.4
   5-Formiminotetrahydrofolate + 2 H+ <=> NH3 + 5-10-Methenyltetrahydrofolate  (cytosol)
   Genes: ttr:Tter_0694

8. 5-Formyltetrahydrofolate:L-glutamate N-formiminotransferase, EC 2.1.2.5
   L-Glutamate + 5-Formyltetrahydrofolate => N-Formyl-L-glutamate + H+ + Tetrahydrofolate  (cytosol)
   Genes: ttr:Tter_0694

9. Formate--Tetrahydrofolate Ligase, EC 6.3.4.3
   Formate + ATP + Tetrahydrofolate <=> ADP + Phosphate + 10-Formyltetrahydrofolate  (cytosol)
   Genes: dho:Dia5BBH33_12460

10. 10-Formyltetrahydrofolate:L-methionyl-tRNA N-formyltransferase, EC 2.1.2.9
   L-Methionyl-tRNA + 10-Formyltetrahydrofolate <=> N-Formylmethionyl-tRNA + H+ + Tetrahydrofolate  (cytosol)
   Genes: dpn:BCB69_02505 or tmr:Tmar_0918

11. 5,6,7,8-Tetrahydrofolate:Nadp+ Oxidoreductase, EC 1.5.1.3
   Folate + 2 NADPH + 2 H+ <=> 2 NADP + Tetrahydrofolate  (cytosol)
   Genes: dho:Dia5BBH33_00460

12. 5,6,7,8-tetrahydrofolate:NADP+ oxidoreductase, EC 1.5.1.3
   NADP + Tetrahydrofolate <=> NADPH + H+ + Dihydrofolate  (cytosol)
   Genes: dho:Dia5BBH33_00460

13. Dihydrofolate:NAD+ oxidoreductase, EC 1.5.1.3
   Dihydrofolate + NAD <=> NADH + H+ + Folate  (cytosol)
   Genes: dho:Dia5BBH33_00460

14. 5,6,7,8-Tetrahydrofolate:NAD+ oxidoreductase, EC 1.5.1.3
   2 NAD + Tetrahydrofolate <=> 2 NADH + 2 H+ + Folate  (cytosol)
   Genes: dho:Dia5BBH33_00460

15. Dihydrofolate:NADP+ oxidoreductase, EC 1.5.1.3
   NADP + Dihydrofolate <=> NADPH + H+ + Folate  (cytosol)
   Genes: dho:Dia5BBH33_00460

16. 5,6,7,8-Tetrahydrofolate:NAD+ oxidoreductase, EC 1.5.1.3
   NADH + H+ + Dihydrofolate <=> NAD + Tetrahydrofolate  (cytosol)
   Genes: dho:Dia5BBH33_00460

Genes: dho:Dia5BBH33_12450, bbar:RHAL1_02630, dho:Dia5BBH33_04780, dho:Dia5BBH33_12460, dho:Dia5BBH33_06160, lpil:LIP_0154, dpn:BCB69_02505, tmr:Tmar_0918, dho:Dia5BBH33_00460, ttr:Tter_0694